Glycerophospholipid metabolism in Desulfitobacterium dichloroeliminans LMG P-21439
Subsystem of KBase model GCF_000243135.2, a genome-scale metabolic model of Desulfitobacterium dichloroeliminans LMG P-21439. It holds 56 reactions and 10 genes.
The model file names no subsystems; reactions are grouped by the subsystem or pathway that their identifiers have in BiGG, VMH, KEGG or MetaCyc, so a group may be only a fragment of its pathway.

1. diacylglycerol kinase (n-C14:1), EC 2.7.1.107
   ATP + 1,2-Diacyl-sn-glycerol ditetradec-7-enoyl ⇌ ADP + 1,2-ditetradec-7-enoyl-sn-glycerol 3-phosphate  (cytosol)
   Genes: DESDI_RS14455

2. CDP-diacylglycerol synthetase (n-C14:1), EC 2.7.7.41
   CTP + 1,2-ditetradec-7-enoyl-sn-glycerol 3-phosphate ⇌ PPi + H+ + CDP-1,2-ditetradec-7-enoylglycerol  (cytosol)
   Genes: DESDI_RS12495

3. Phosphatidylglycerol synthase (n-C14:1), EC 2.7.8.5
   Glycerol-3-phosphate + CDP-1,2-ditetradec-7-enoylglycerol ⇌ CMP + Phosphatidylglycerophosphate ditetradec-7-enoyl  (cytosol)
   Genes: DESDI_RS10525

4. Phosphatidylserine syntase (n-C14:1), EC 2.7.8.8
   L-Serine + CDP-1,2-ditetradec-7-enoylglycerol → CMP + 2 H+ + phosphatidylserine ditetradec-7-enoyl  (cytosol)
   Genes: DESDI_RS10170

5. Phosphatidylserine decarboxylase (n-C14:1), EC 4.1.1.65
   2 H+ + phosphatidylserine ditetradec-7-enoyl ⇌ CO2 + phosphatidylethanolamine ditetradec-7-enoyl  (cytosol)
   Genes: DESDI_RS11885

6. Glycerophosphodiester phosphodiesterase (Glycerophosphoglycerol), EC 3.1.4.46
   H2O + Glycerophosphoglycerol → H+ + Glycerol-3-phosphate + Glycerol  (cytosol)
   Genes: DESDI_RS05860

7. sn-Glycerol-3-phosphate:NADP+ 2-oxidoreductase, EC 1.1.1.94
   NADP + Glycerol-3-phosphate ⇌ NADPH + H+ + Glycerone-phosphate  (cytosol)
   Genes: DESDI_RS11250

8. sn-Glycerol-3-phosphate:NAD+ 2-oxidoreductase, EC 1.1.1.8, 1.1.1.94
   NAD + Glycerol-3-phosphate ⇌ NADH + H+ + Glycerone-phosphate  (cytosol)
   Genes: DESDI_RS11250

9. glycerol-3-phosphate acyltransferase (C18:0), EC 2.3.1.15
   H+ + Glycerol-3-phosphate + Octadecanoyl-ACP → ACP + 1-octadecanoyl-sn-glycerol 3-phosphate  (cytosol)
   Genes: DESDI_RS11255 and DESDI_RS12950

10. 1-octadecanoyl-sn-glycerol 3-phosphate O-acyltransferase (n-C18:0), EC 2.3.1.51
   2 H+ + Octadecanoyl-ACP + 1-octadecanoyl-sn-glycerol 3-phosphate → ACP + 1,2-dioctadecanoyl-sn-glycerol 3-phosphate  (cytosol)
   Genes: DESDI_RS11285

11. CDP-diacylglycerol synthetase (n-C18:0), EC 2.7.7.41
   CTP + 1,2-dioctadecanoyl-sn-glycerol 3-phosphate ⇌ PPi + H+ + CDP-1,2-dioctadecanoylglycerol  (cytosol)
   Genes: DESDI_RS12495

12. Phosphatidylserine syntase (n-C18:0), EC 2.7.8.8
   L-Serine + CDP-1,2-dioctadecanoylglycerol → CMP + 2 H+ + phosphatidylserine dioctadecanoyl  (cytosol)
   Genes: DESDI_RS10170

13. Phosphatidylserine decarboxylase (n-C18:0), EC 4.1.1.65
   2 H+ + phosphatidylserine dioctadecanoyl ⇌ CO2 + phosphatidylethanolamine dioctadecanoyl  (cytosol)
   Genes: DESDI_RS11885

14. Phosphatidylglycerol synthase (n-C18:0), EC 2.7.8.5
   Glycerol-3-phosphate + CDP-1,2-dioctadecanoylglycerol ⇌ CMP + Phosphatidylglycerophosphate dioctadecanoyl  (cytosol)
   Genes: DESDI_RS10525

15. phosphatidylglycerol phosphate phosphatase (n-C18:0), EC 3.1.3.27
   H2O + Phosphatidylglycerophosphate dioctadecanoyl → Phosphate + H+ + Phosphatidylglycerol dioctadecanoyl  (cytosol)

16. diacylglycerol kinase (n-C18:0), EC 2.7.1.107
   ATP + 1,2-Diacyl-sn-glycerol dioctadecanoyl ⇌ ADP + 1,2-dioctadecanoyl-sn-glycerol 3-phosphate  (cytosol)
   Genes: DESDI_RS14455

17. Phosphatidylglycerol synthase (n-C16:0), EC 2.7.8.5
   Glycerol-3-phosphate + CDP-1,2-dihexadecanoylglycerol ⇌ CMP + Phosphatidylglycerophosphate dihexadecanoyl  (cytosol)
   Genes: DESDI_RS10525

18. Phosphatidylglycerol synthase (n-C18:1), EC 2.7.8.5
   Glycerol-3-phosphate + CDP-1,2-dioctadec-11-enoylglycerol ⇌ CMP + Phosphatidylglycerophosphate dioctadec-11-enoyl  (cytosol)
   Genes: DESDI_RS10525

19. glycerol-3-phosphate acyltransferase (C12:0), EC 2.3.1.15
   Glycerol-3-phosphate + Dodecanoyl-ACP → ACP + 1-dodecanoyl-sn-glycerol 3-phosphate  (cytosol)
   Genes: DESDI_RS11255 and DESDI_RS12950

20. 1-tetradecanoyl-sn-glycerol 3-phosphate O-acyltransferase (n-C12:0), EC 2.3.1.51
   H+ + Dodecanoyl-ACP + 1-dodecanoyl-sn-glycerol 3-phosphate → ACP + 1,2-didodecanoyl-sn-glycerol 3-phosphate  (cytosol)
   Genes: DESDI_RS11285

21. CDP-diacylglycerol synthetase (n-C12:0), EC 2.7.7.41
   CTP + 1,2-didodecanoyl-sn-glycerol 3-phosphate ⇌ PPi + H+ + CDP-1,2-didodecanoylglycerol  (cytosol)
   Genes: DESDI_RS12495

22. Phosphatidylserine syntase (n-C12:0), EC 2.7.8.8
   L-Serine + CDP-1,2-didodecanoylglycerol → CMP + 2 H+ + phosphatidylserine didodecanoyl  (cytosol)
   Genes: DESDI_RS10170

23. Phosphatidylserine decarboxylase (n-C12:0), EC 4.1.1.65
   2 H+ + phosphatidylserine didodecanoyl ⇌ CO2 + phosphatidylethanolamine didodecanoyl  (cytosol)
   Genes: DESDI_RS11885

24. Phosphatidylglycerol synthase (n-C12:0), EC 2.7.8.5
   Glycerol-3-phosphate + CDP-1,2-didodecanoylglycerol ⇌ CMP + Phosphatidylglycerophosphate didodecanoyl  (cytosol)
   Genes: DESDI_RS10525

25. diacylglycerol kinase (n-C12:0), EC 2.7.1.107
   ATP + 1,2-Diacyl-sn-glycerol didodecanoyl ⇌ ADP + 1,2-didodecanoyl-sn-glycerol 3-phosphate  (cytosol)
   Genes: DESDI_RS14455

26. glycerol-3-phosphate acyltransferase (C14:0), EC 2.3.1.15
   Glycerol-3-phosphate + Myristoyl-ACP → ACP + 1-tetradecanoyl-sn-glycerol 3-phosphate  (cytosol)
   Genes: DESDI_RS11255 and DESDI_RS12950

27. 1-tetradecanoyl-sn-glycerol 3-phosphate O-acyltransferase (n-C14:0), EC 2.3.1.51
   H+ + Myristoyl-ACP + 1-tetradecanoyl-sn-glycerol 3-phosphate → ACP + 1,2-ditetradecanoyl-sn-glycerol 3-phosphate  (cytosol)
   Genes: DESDI_RS11285

28. CDP-diacylglycerol synthetase (n-C14:0), EC 2.7.7.41
   CTP + 1,2-ditetradecanoyl-sn-glycerol 3-phosphate ⇌ PPi + H+ + CDP-1,2-ditetradecanoylglycerol  (cytosol)
   Genes: DESDI_RS12495

29. Phosphatidylserine syntase (n-C14:0), EC 2.7.8.8
   L-Serine + CDP-1,2-ditetradecanoylglycerol → CMP + 2 H+ + phosphatidylserine ditetradecanoyl  (cytosol)
   Genes: DESDI_RS10170

30. Phosphatidylserine decarboxylase (n-C14:0), EC 4.1.1.65
   2 H+ + phosphatidylserine ditetradecanoyl ⇌ CO2 + phosphatidylethanolamine ditetradecanoyl  (cytosol)
   Genes: DESDI_RS11885

31. Phosphatidylglycerol synthase (n-C14:0), EC 2.7.8.5
   Glycerol-3-phosphate + CDP-1,2-ditetradecanoylglycerol ⇌ CMP + Phosphatidylglycerophosphate ditetradecanoyl  (cytosol)
   Genes: DESDI_RS10525

32. diacylglycerol kinase (n-C14:0), EC 2.7.1.107
   ATP + 1,2-Diacyl-sn-glycerol ditetradecanoyl ⇌ ADP + 1,2-ditetradecanoyl-sn-glycerol 3-phosphate  (cytosol)
   Genes: DESDI_RS14455

33. glycerol-3-phosphate acyltransferase (C18:1), EC 2.3.1.15
   2 H+ + Glycerol-3-phosphate + Octadecenoyl-ACP → ACP + 1-octadec-11-enoyl-sn-glycerol 3-phosphate  (cytosol)
   Genes: DESDI_RS11255 and DESDI_RS12950

34. 1-octadec-7-enoyl-sn-glycerol 3-phosphate O-acyltransferase (n-C18:1), EC 2.3.1.51
   H+ + Octadecenoyl-ACP + 1-octadec-11-enoyl-sn-glycerol 3-phosphate → ACP + 1,2-dioctadec-11-enoyl-sn-glycerol 3-phosphate  (cytosol)
   Genes: DESDI_RS11285

35. diacylglycerol kinase (n-C18:1), EC 2.7.1.107
   ATP + 1,2-Diacyl-sn-glycerol dioctadec-11-enoyl ⇌ ADP + 1,2-dioctadec-11-enoyl-sn-glycerol 3-phosphate  (cytosol)
   Genes: DESDI_RS14455

36. CDP-diacylglycerol synthetase (n-C18:1), EC 2.7.7.41
   CTP + 1,2-dioctadec-11-enoyl-sn-glycerol 3-phosphate ⇌ PPi + H+ + CDP-1,2-dioctadec-11-enoylglycerol  (cytosol)
   Genes: DESDI_RS12495

37. Phosphatidylserine syntase (n-C18:1), EC 2.7.8.8
   L-Serine + CDP-1,2-dioctadec-11-enoylglycerol → CMP + 2 H+ + phosphatidylserine dioctadec-11-enoyl  (cytosol)
   Genes: DESDI_RS10170

38. Phosphatidylserine decarboxylase (n-C18:1), EC 4.1.1.65
   2 H+ + phosphatidylserine dioctadec-11-enoyl ⇌ CO2 + phosphatidylethanolamine dioctadec-11-enoyl  (cytosol)
   Genes: DESDI_RS11885

39. glycerol-3-phosphate acyltransferase (C14:1), EC 2.3.1.15
   2 H+ + Glycerol-3-phosphate + Tetradecenoyl-ACP → ACP + 1-tetradec-7-enoyl-sn-glycerol 3-phosphate  (cytosol)
   Genes: DESDI_RS11255 and DESDI_RS12950

40. 1-tetradec-7-enoyl-sn-glycerol 3-phosphate O-acyltransferase (n-C14:1), EC 2.3.1.51
   H+ + Tetradecenoyl-ACP + 1-tetradec-7-enoyl-sn-glycerol 3-phosphate → ACP + 1,2-ditetradec-7-enoyl-sn-glycerol 3-phosphate  (cytosol)
   Genes: DESDI_RS11285

41. glycerol-3-phosphate acyltransferase (C16:1), EC 2.3.1.15
   2 H+ + Glycerol-3-phosphate + Hexadecenoyl-ACP → ACP + 1-hexadec-9-enoyl-sn-glycerol 3-phosphate  (cytosol)
   Genes: DESDI_RS11255 and DESDI_RS12950

42. 1-hexadec-7-enoyl-sn-glycerol 3-phosphate O-acyltransferase (n-C16:1), EC 2.3.1.51
   H+ + Hexadecenoyl-ACP + 1-hexadec-9-enoyl-sn-glycerol 3-phosphate → ACP + 1,2-dihexadec-9-enoyl-sn-glycerol 3-phosphate  (cytosol)
   Genes: DESDI_RS11285

43. CDP-diacylglycerol synthetase (n-C16:1), EC 2.7.7.41
   CTP + 1,2-dihexadec-9-enoyl-sn-glycerol 3-phosphate ⇌ PPi + H+ + CDP-1,2-dihexadec-9-enoylglycerol  (cytosol)
   Genes: DESDI_RS12495

44. Phosphatidylserine syntase (n-C16:1), EC 2.7.8.8
   L-Serine + CDP-1,2-dihexadec-9-enoylglycerol → CMP + 2 H+ + phosphatidylserine dihexadec-9-enoyl  (cytosol)
   Genes: DESDI_RS10170

45. Phosphatidylserine decarboxylase (n-C16:1), EC 4.1.1.65
   2 H+ + phosphatidylserine dihexadec-9-enoyl ⇌ CO2 + phosphatidylethanolamine dihexadec-9enoyl  (cytosol)
   Genes: DESDI_RS11885

46. Phosphatidylglycerol synthase (n-C16:1), EC 2.7.8.5
   Glycerol-3-phosphate + CDP-1,2-dihexadec-9-enoylglycerol ⇌ CMP + Phosphatidylglycerophosphate dihexadec-9-enoyl  (cytosol)
   Genes: DESDI_RS10525

47. diacylglycerol kinase (n-C16:1), EC 2.7.1.107
   ATP + 1,2-Diacyl-sn-glycerol dihexadec-9-enoyl ⇌ ADP + 1,2-dihexadec-9-enoyl-sn-glycerol 3-phosphate  (cytosol)
   Genes: DESDI_RS14455

48. glycerol-3-phosphate acyltransferase (C16:0), EC 2.3.1.15
   2 H+ + Glycerol-3-phosphate + Palmitoyl-ACP → ACP + 1-hexadecanoyl-sn-glycerol 3-phosphate  (cytosol)
   Genes: DESDI_RS11255 and DESDI_RS12950

49. 1-hexadecanoyl-sn-glycerol 3-phosphate O-acyltransferase (n-C16:0), EC 2.3.1.51
   H+ + Palmitoyl-ACP + 1-hexadecanoyl-sn-glycerol 3-phosphate → ACP + 1,2-dihexadecanoyl-sn-glycerol 3-phosphate  (cytosol)
   Genes: DESDI_RS11285

50. diacylglycerol kinase (n-C16:0), EC 2.7.1.107
   ATP + 1,2-Diacyl-sn-glycerol dihexadecanoyl ⇌ ADP + 1,2-dihexadecanoyl-sn-glycerol 3-phosphate  (cytosol)
   Genes: DESDI_RS14455

51. CDP-diacylglycerol synthetase (n-C16:0), EC 2.7.7.41
   CTP + 1,2-dihexadecanoyl-sn-glycerol 3-phosphate ⇌ PPi + H+ + CDP-1,2-dihexadecanoylglycerol  (cytosol)
   Genes: DESDI_RS12495

52. Phosphatidylserine syntase (n-C16:0), EC 2.7.8.8
   L-Serine + CDP-1,2-dihexadecanoylglycerol → CMP + 2 H+ + phosphatidylserine dihexadecanoyl  (cytosol)
   Genes: DESDI_RS10170

53. Phosphatidylserine decarboxylase (n-C16:0), EC 4.1.1.65
   2 H+ + phosphatidylserine dihexadecanoyl ⇌ CO2 + phosphatidylethanolamine dihexadecanoyl  (cytosol)
   Genes: DESDI_RS11885

54. CTP:sn-glycerol-3-phosphate cytidylyltransferase, EC 2.7.7.39
   CTP + Glycerol-3-phosphate → PPi + CDPglycerol  (cytosol)

55. sn-Glycero-3-phosphocholine glycerophosphohydrolase, EC 3.1.4.2, 3.1.4.46
   H2O + Glycerophosphocholine → H+ + Glycerol-3-phosphate + Choline  (cytosol)
   Genes: DESDI_RS05860

56. sn-Glycero-3-phosphoethanolamine glycerophosphohydrolase, EC 3.1.4.2, 3.1.4.46
   H2O + Glycerophosphoethanolamine → H+ + Glycerol-3-phosphate + Aminoethanol  (cytosol)
   Genes: DESDI_RS05860

Genes: DESDI_RS11285, DESDI_RS14455, DESDI_RS12495, DESDI_RS10170, DESDI_RS05860, DESDI_RS11885, DESDI_RS11250, DESDI_RS11255, DESDI_RS12950, DESDI_RS10525